One subsystem of Model Exported from COBRA Toolbox (linnsandvik/Supplementary-data-Master-thesis), a genome-scale metabolic model of Bacillus subtilis subsp. subtilis str. 168: 1742 reactions and 1146 genes (part 1 of 6).

1. 5-Aminolevulinate hydro-lyase(adding 5-aminolevulinate and
   2 C00430 => 2 C00001 + C00080 + C00931  (cytoplasm)
   Genes: hemB

2. Pyrophosphate phosphohydrolase
   C00013 + C00001 => 2 C00009 + 2 C00080  (cytoplasm)
   Genes: ppaC or ppaX

3. Urea-1-carboxylate amidohydrolase
   C00001 + 3 C00080 + C01010 => 2 C00011 + 2 C00014  (cytoplasm)
   Genes: pxpB

4. Carbonic acid hydro-lyase
   C00080 + C00288 <=> C00001 + C00011  (cytoplasm)
   Genes: ytiB or yvdA

5. 3-Oxopropanoate:NAD+ oxidoreductase (decarboxylating,
   C00003 + C00010 + C00222 <=> C00011 + C00004 + C00024  (cytoplasm)
   Genes: iolA

6. Acetyl-CoA:orthophosphate acetyltransferase
   C00009 + C00080 + C00024 <=> C00010 + C00227  (cytoplasm)
   Genes: pta

7. Acetyl phosphate phosphohydrolase
   C00001 + C00227 => C00009 + 2 C00080 + C00033  (cytoplasm)
   Genes: acyP

8. Acetate:CoA ligase (AMP-forming)
   C00080 + C00002 + C00010 + C00033 => C00013 + C00020 + C00024  (cytoplasm)
   Genes: ytcI or acsA

9. ATP:AMP phosphotransferase
   C00002 + C00020 => 2 C00008  (cytoplasm)
   Genes: adk

10. ATP:pyruvate O2-phosphotransferase
   C00008 + C00074 => C00022 + C00002  (cytoplasm)
   Genes: pyk

11. ATP phosphohydrolase (protein-secreting)
   C00001 + C00002 => C00009 + C00080 + C00008  (cytoplasm)

12. Succinate:CoA ligase (ADP-forming)
   C00002 + C00010 + C00042 <=> C00009 + C00008 + C00091  (cytoplasm)
   Genes: sucC and sucD

13. ATP:3-phospho-D-glycerate 1-phosphotransferase
   C00080 + C00002 + C00197 <=> C00008 + C00236  (cytoplasm)
   Genes: pgk

14. D-Glyceraldehyde-3-phosphate:NAD+ oxidoreductase(phosphorylating)
   C00009 + C00003 + C00118 <=> C00004 + C00236  (cytoplasm)
   Genes: gapA

15. D-Glyceraldehyde-3-phosphate:NADP+ oxidoreductase(phosphorylating)
   C00005 + C00236 => C00009 + C00006 + C00118  (cytoplasm)
   Genes: gapB

16. D-Glyceraldehyde-3-phosphate ketol-isomerase
   C00118 <=> C00111  (cytoplasm)
   Genes: tpiA or iolH

17. sn-Glycerol-3-phosphate:NAD+ 2-oxidoreductase
   C00003 + C00093 <=> C00080 + C00004 + C00111  (cytoplasm)
   Genes: gpsA

18. Glycerone phosphate phosphohydrolase (alkaline optimum)
   C00001 + C00111 => C00009 + C00080 + C00184  (cytoplasm)
   Genes: phoB or phoA

19. Glycerol:NAD+ oxidoreductase
   C00003 + C00116 <=> C00080 + C00004 + C00184  (cytoplasm)

20. Dihydroxyacetone transport via facilitated diffusion
   C00184 [extracellular] <=> C00184 [cytoplasm]

21. pyruvate:thiamin diphosphate acetaldehydetransferase
   C00080 + C00022 + C00068 => C00011 + C05125  (cytoplasm)
   Genes: (pdhA and pdhB) or (ilvH and ilvB) or alsS

22. 2-Acetolactate pyruvate-lyase (carboxylating)
   C00068 + C00900 <=> C00022 + C05125  (cytoplasm)
   Genes: (ilvH and ilvB) or alsS

23. 2-(alpha-Hydroxyethyl)thiamine diphosphate:lipoamide
   C05125 + C15972 <=> C00068 + C16255  (cytoplasm)
   Genes: pdhA and pdhB

24. acetyl-CoA:enzyme N6-(dihydrolipoyl)lysine S-acetyltransferase
   C00024 + C15973 <=> C00010 + C16255  (cytoplasm)
   Genes: pdhC

25. Acetyl-CoA:acetyl-CoA C-acetyltransferase
   2 C00024 <=> C00010 + C00332  (cytoplasm)
   Genes: yhfS or mmgA or fadA

26. Succinyl-CoA:3-oxo-acid CoA-transferase
   C00091 + C00164 <=> C00332 + C00042  (cytoplasm)
   Genes: scoB and scoA

27. Butanoyl-CoA:acetoacetate CoA-transferase
   C00164 + C00136 <=> C00332 + C00246  (cytoplasm)
   Genes: scoB and scoA

28. (S)-3-Hydroxybutanoyl-CoA:NAD+ oxidoreductase
   C00003 + C01144 <=> C00080 + C00004 + C00332  (cytoplasm)
   Genes: fadN

29. (S)-3-Hydroxybutanoyl-CoA:NADP+ oxidoreductase
   C00006 + C01144 <=> C00080 + C00005 + C00332  (cytoplasm)
   Genes: mmgB

30. (S)-3-Hydroxy-3-methylglutaryl-CoA acetoacetyl-CoA-lyase
   C00001 + C00024 + C00332 => C00080 + C00010 + C00356  (cytoplasm)
   Genes: pksG

31. Succinyl-CoA:glycine C-succinyl-transferase(decarboxylating)
   C00024 + C00037 <=> C00010 + C03508  (cytoplasm)
   Genes: kbl

32. acetyl-CoA:phosphate acetyltransferase
   C00009 + C00080 + C00100 <=> C00010 + C02876  (cytoplasm)
   Genes: pta

33. Propanoyl-CoA:acetyl-CoA C-acyltransferase
   C00024 + C00100 <=> C00010 + C03344  (cytoplasm)
   Genes: fadA or yhfS or mmgA

34. (2S,3S)-3-hydroxy-2-methylbutanoyl-CoA:NAD+ oxidoreductase
   C00003 + C04405 <=> C00080 + C00004 + C03344  (cytoplasm)
   Genes: fadN

35. L-Glutamate:ferredoxin oxidoreductase (transaminating)
   2 C00025 + C00139 <=> 2 C00080 + C00064 + C00026 + C00138  (cytoplasm)
   Genes: yerD

36. L-Glutamate:NADP+ oxidoreductase (transaminating)
   C00080 + C00064 + C00026 + C00005 => 2 C00025 + C00006  (cytoplasm)
   Genes: gltB and gltA

37. ATP:L-glutamate 5-phosphotransferase
   C00080 + C00025 + C00002 => C00008 + C03287  (cytoplasm)
   Genes: proB or proJ

38. Ribonucleotide reductase: ADP
   C00008 + C00342 => C00001 + C00206 + C00343  (cytoplasm)
   Genes: (nrdE and nrdF and nrdI) or (nrdE and nrdF and nrdFB and nrdEB and nrdI)

39. Hexosaminidase
   C00001 + C01674 <=> 2 C00140  (cytoplasm)
   Genes: nagZ

40. D-Mannitol:NAD+ 2-oxidoreductase
   C00140 + C00002 => C00008 + C00357  (cytoplasm)

41. glycogen synthase (ADPGlc), EC 2.4.1.21
   C00498 + cpd15302 <=> C00008 + C00182  (cytoplasm)
   Genes: glgA

42. ATP synthase (four protons for one ATP), EC 3.6.3.14, 7.1.2.2
   4 C00080 [extracellular] + C00009 [cytoplasm] + C00008 [cytoplasm] => C00001 [cytoplasm] + 3 C00080 [cytoplasm] + C00002 [cytoplasm]
   Genes: atpC and atpD and atpG and atpA and atpH and atpF and atpE and atpB and atpI

43. ATP pyrophosphate-lyase (cyclizing)
   C00002 => C00013 + C00575  (cytoplasm)
   Genes: yjbK

44. UTP:alpha-D-glucose-1-phosphate uridylyltransferase
   C00075 + C00103 <=> C00013 + C00029  (cytoplasm)
   Genes: yngB or ytdA or Bsu3567 or gtaB

45. UTP:N-acetyl-alpha-D-glucosamine-1-phosphate uridylyltransferase
   C00075 + C04501 <=> C00013 + C00043  (cytoplasm)
   Genes: glmU

46. UTP:alpha-D-hexose-1-phosphate uridylyltransferase
   C00075 + C00446 <=> C00013 + C00052  (cytoplasm)
   Genes: galT

47. CTP:sn-glycerol-3-phosphate cytidylyltransferase
   C00063 + C00093 <=> C00013 + C00513  (cytoplasm)
   Genes: tagD

48. CDP-glycerol:poly(glycerophosphate) glycerophosphotransferase, EC 2.7.8.12
   45 C00513 + C04881 <=> 45 C00055 + cpd15661  (cytoplasm)
   Genes: tagB and tagF

49. D-alanine-poly(phosphoribitol) ligase, EC 6.1.1.13
   45 C00002 + 45 C00133 + cpd15661 => 45 C00013 + 45 C00020 + cpd15663  (cytoplasm)
   Genes: dltA and dltB and dltC and dltD

50. Teichoic acid (D-alanine substituted) export, EC 3.6.3.40
   cpd15663 + cpd15666 <=> C00348 + cpd15668  (cytoplasm)
   Genes: tagH and tagG

51. UDPMurAc(oyl-L-Ala-D-gamma-Glu-L-Lys-D-Ala-D-Ala):undecaprenyl-
   C04882 + C00348 <=> C00105 + C05897  (cytoplasm)
   Genes: mraY

52. ATP:nucleoside-phosphate phosphotransferase
   C00002 + C00105 => C00008 + C00015  (cytoplasm)
   Genes: pyrH

53. ATP:nucleoside-diphosphate phosphatransferase
   C00002 + C00015 => C00008 + C00075  (cytoplasm)
   Genes: ndk

54. UTP:cytidine 5'-phosphotransferase
   C00075 + C00475 => C00015 + C00055  (cytoplasm)
   Genes: udk

55. Cytidine-5'-monophosphate phosphohydrolase
   C00001 + C00055 => C00009 + C00080 + C00475  (cytoplasm)
   Genes: yfkN or pynN

56. ATP:cytidine 5'-phosphotransferase
   C00002 + C00475 => C00008 + C00055  (cytoplasm)
   Genes: udk

57. ATP:CMP phosphotransferase
   C00002 + C00055 => C00008 + C00112  (cytoplasm)
   Genes: cmk

58. ATP:nucleoside-diphosphate phosphatransferase
   C00002 + C00112 => C00008 + C00063  (cytoplasm)
   Genes: ndk

59. CTP:D-glucose-1-phosphate cytidylyltransferase
   C00103 + C00063 <=> C00013 + C00501  (cytoplasm)
   Genes: spmH

60. CDPglucose 4,6-hydro-lyase
   C00501 => C00001 + C01219  (cytoplasm)
   Genes: spmG

61. alpha-D-Glucoside glucohydrolase
   C00001 + C00208 <=> 2 C00267  (cytoplasm)
   Genes: yugT

62. R06088
   C00001 + C00089 <=> C00267 + C00095  (cytoplasm)
   Genes: yugT

63. ATP:D-fructose 6-phosphotransferase
   C00002 + C00095 => C00008 + C05345  (cytoplasm)
   Genes: gmuE or ydjE

64. L-Glutamine:D-fructose-6-phosphate aminotransferase (hexose
   C00064 + C05345 <=> C00025 + C00352  (cytoplasm)
   Genes: glmS

65. D-Glucosamine-6-phosphate ketol-isomerase(deaminating)
   C00001 + C00352 => C00014 + C05345  (cytoplasm)
   Genes: gamA or nagBA

66. D-mannose-6-phosphate aldose-ketose-isomerase
   C00275 <=> C05345  (cytoplasm)
   Genes: manA or pmiA or gmuF

67. Sedoheptulose-7-phosphate:D-glyceraldehyde-3-phosphate
   C00118 + C05382 <=> C05345 + C00279  (cytoplasm)
   Genes: tal

68. Phosphoenolpyruvate:D-erythrose-4-phosphate
   C00001 + C00074 + C00279 => C00009 + C00080 + C04691  (cytoplasm)
   Genes: aroX

69. 2-Dehydro-3-deoxy-D-arabino-heptonate 7-phosphate phosphate-lyase
   C04691 => C00009 + C00080 + C00944  (cytoplasm)
   Genes: aroB

70. 3-Dehydroquinate hydro-lyase
   C00944 => C00001 + C02637  (cytoplasm)
   Genes: aroC or yqhS

71. Shikimate:NADP+ 5-oxidoreductase
   C00006 + C00493 <=> C00080 + C00005 + C02637  (cytoplasm)
   Genes: aroE

72. Urea amidohydrolase
   C00001 + 2 C00080 + C00086 => C00011 + 2 C00014  (cytoplasm)
   Genes: ureC and ureB and ureA

73. (S)-Methylmalonate semialdehyde:NAD+ oxidoreductase (CoA-propanoylating)
   C00003 + C00010 + C06002 <=> C00011 + C00004 + C00100  (cytoplasm)
   Genes: iolA

74. 7,8-Diaminononanoate:carbon-dioxide cyclo-ligase
   C00011 + C00002 + C01037 => C00009 + 3 C00080 + C00008 + C01909  (cytoplasm)
   Genes: bioD

75. Biotin synthase, EC 2.8.1.6
   C00019 + C01909 + C00087 => C00080 + C00073 + C05198 + C00120  (cytoplasm)
   Genes: bioB

76. coproporphyrinogen-III:S-adenosyl-L-methionine
   2 C00019 + C03263 <=> 2 C00011 + 2 C00073 + C01079 + 2 C05198  (cytoplasm)
   Genes: hemN or hemZ

77. Uroporphyrinogen-III carboxy-lyase
   4 C00080 + C01051 <=> 4 C00011 + C03263  (cytoplasm)
   Genes: hemE

78. carbamate hydro-lyase
   2 C00080 + C01563 <=> C00011 + C00014  (cytoplasm)

79. CO2 transport via diffusion
   C00011 [extracellular] <=> C00011 [cytoplasm]

80. Phosphatidylserine decarboxylase (n-C14:0), EC 4.1.1.65
   2 C00080 + cpd15553 <=> C00011 + cpd15529  (cytoplasm)
   Genes: psd

81. Phosphatidylserine decarboxylase (n-C16:0), EC 4.1.1.65
   2 C00080 + cpd15555 <=> C00011 + cpd15531  (cytoplasm)
   Genes: psd

82. Phosphatidylserine decarboxylase (n-C18:0), EC 4.1.1.65
   2 C00080 + cpd15557 <=> C00011 + cpd15533  (cytoplasm)
   Genes: psd

83. isoheptadecanoyl-phosphatidylserine decarboxylase, EC 4.1.1.65
   2 C00080 + cpd15689 <=> C00011 + cpd15695  (cytoplasm)
   Genes: psd

84. anteisoheptadecanoyl-phosphatidylserine decarboxylase, EC 4.1.1.65
   2 C00080 + cpd15690 <=> C00011 + cpd15696  (cytoplasm)
   Genes: psd

85. isotetradecanoyl-phosphatidylserine decarboxylase, EC 4.1.1.65
   2 C00080 + cpd15691 <=> C00011 + cpd15697  (cytoplasm)
   Genes: psd

86. isopentadecanoyl-phosphatidylserine decarboxylase, EC 4.1.1.65
   2 C00080 + cpd15692 <=> C00011 + cpd15698  (cytoplasm)
   Genes: psd

87. anteisopentadecanoyl-phosphatidylserine decarboxylase, EC 4.1.1.65
   2 C00080 + cpd15693 <=> C00011 + cpd15699  (cytoplasm)
   Genes: psd

88. isohexadecanoyl-phosphatidylserine decarboxylase, EC 4.1.1.65
   2 C00080 + cpd15694 <=> C00011 + cpd15700  (cytoplasm)
   Genes: psd

89. Lipid composition reaction (B. subtilis)
   0.005699 cpd15536 + 0.02308 cpd15538 + 0.007846 cpd15540 + 0.01816 cpd15529 + 0.07327 cpd15531 + 0.02483 cpd15533 + 0.006735 cpd15736 + 0.004053 cpd15715 + 0.02855 cpd15734 + 0.008216 cpd15740 + 0.1262 cpd15696 + 0.02224 cpd15743 + 0.01074 cpd15727 + 0.0002781 cpd15799 + 0.05369 cpd15695 + 0.008684 cpd15697 + 0.1459 cpd15698 + 0.2473 cpd15699 + 0.0341 cpd15700 + 0.008709 cpd15707 + 0.002095 cpd15708 + 0.003029 cpd15709 + 0.006468 cpd15710 + 0.0152 cpd15711 + 0.001002 cpd15712 + 0.0171 cpd15713 + 0.02897 cpd15714 + 0.01694 cpd15722 + 0.03982 cpd15723 + 0.002726 cpd15724 + 0.04589 cpd15725 + 0.07776 cpd15726 + 0.01447 cpd15728 + 0.003517 cpd15729 + 0.004989 cpd15730 + 0.0107 cpd15731 + 0.02515 cpd15732 + 0.001682 cpd15733 + 0.04838 cpd15735 + 0.01119 cpd15737 + 0.00276 cpd15738 + 0.003807 cpd15739 + 0.01931 cpd15741 + 0.00132 cpd15742 + 0.03768 cpd15744 + 0.005208 cpd15745 + 0.002845 cpd15782 + 0.0006934 cpd15783 + 0.0009777 cpd15784 + 0.0021 cpd15785 + 0.004935 cpd15786 + 0.0003316 cpd15787 + 0.005621 cpd15788 + 0.009523 cpd15789 + 0.001324 cpd15790 + 0.0005977 cpd15791 + 0.0001484 cpd15792 + 0.0002022 cpd15793 + 0.0004375 cpd15794 + 0.001028 cpd15795 + 0.001192 cpd15797 + 0.002019 cpd15798 <=> cpd15800  (cytoplasm)

90. Deamino-NAD+:ammonia ligase (AMP-forming)
   C00014 + C00002 + C00857 => C00013 + C00003 + C00020  (cytoplasm)
   Genes: nadE

91. Adenosine 5'-monophosphate phosphohydrolase
   C00001 + C00020 => C00009 + C00080 + C00212  (cytoplasm)
   Genes: yfkN or pynN

92. S-Adenosyl-L-homocysteine hydrolase
   C00001 + C00021 <=> C00212 + C00155  (cytoplasm)

93. Adenosine:orthophosphate ribosyltransferase
   C00009 + C00080 + C00212 <=> C00147 + C00620  (cytoplasm)
   Genes: pupG or deoD

94. AMP:pyrophosphate phosphoribosyltransferase
   C00147 + C00119 => C00013 + C00020  (cytoplasm)
   Genes: apt

95. N6-(1,2-Dicarboxyethyl)AMP AMP-lyase
   C03794 <=> C00020 + C00122  (cytoplasm)
   Genes: purB

96. rxn07585
   C16238 + C16240 <=> C00080 + C00020 + C16237  (cytoplasm)
   Genes: lipM

97. AMP transport in/out via proton symport
   C00020 [extracellular] + C00080 [extracellular] <=> C00080 [cytoplasm] + C00020 [cytoplasm]

98. S-Adenosyl-L-methionine carboxy-lyase
   C00080 + C00019 => C00011 + C01137  (cytoplasm)
   Genes: speD

99. S-Adenosylmethioninamine:putrescine 3-aminopropyltransferase
   C01137 + C00134 <=> C00080 + C00170 + C00315  (cytoplasm)
   Genes: speE

100. Methylthioadenosine methylthioribohydrolase
   C00001 + C00170 <=> C00147 + C03089  (cytoplasm)
   Genes: mtnN

101. ATP:S5-methyl-5-thio-D-ribose 1-phosphotransferase
   C00002 + C03089 => C00008 + C04188  (cytoplasm)
   Genes: mtnK

102. 5-Methylthio-5-deoxy-D-ribose-1-phosphate ketol-isomerase
   C04188 <=> C04582  (cytoplasm)
   Genes: mtnA

103. S-Methyl-5-thio-D-ribulose-1-phosphate hydro-lyase
   C04582 => C00001 + C15650  (cytoplasm)
   Genes: mtnB

104. Porphobilinogen ammonia-lyase (polymerizing)
   C00001 + 4 C00931 => 4 C00014 + C01024  (cytoplasm)
   Genes: hemC

105. Hydroxymethylbilane hydro-lyase(cyclizing)
   C01024 <=> C00001 + C01051  (cytoplasm)
   Genes: hemD or nasF or yjjA

106. ATP:L-methione S-adenosyltransferase
   C00001 + C00002 + C00073 => C00013 + C00009 + C00019  (cytoplasm)
   Genes: metK

107. Pyruvate:oxygen 2-oxidoreductase (phosphorylating)
   C00009 + 2 C00080 + C00007 + C00022 => C00011 + C00027 + C00227  (cytoplasm)
   Genes: poxB

108. hydrogen-peroxide:hydrogen-peroxide oxidoreductase
   2 C00027 => 2 C00001 + C00007  (cytoplasm)
   Genes: katX or katE or katA

109. Adenosine 3',5'-bisphosphate 3'(2')-phosphohydrolase
   C00001 + C00054 => C00009 + C00080 + C00020  (cytoplasm)

110. L-Glutamate:NAD+ oxidoreductase (deaminating)
   C00001 + C00025 + C00003 <=> C00080 + C00014 + C00026 + C00004  (cytoplasm)
   Genes: gudB or rocG

111. L-Alanine:2-oxoglutarate aminotransferase
   C00026 + C00041 <=> C00022 + C00025  (cytoplasm)

112. L-Glutamate 5-semialdehyde:NAD+ oxidoreductase
   C00001 + C00003 + C01165 <=> 2 C00080 + C00025 + C00004  (cytoplasm)
   Genes: rocA or putC

113. 2,5-dioxopentanoate:NADP+ 5-oxidoreductase
   C00001 + C00006 + C00433 <=> 2 C00080 + C00026 + C00005  (cytoplasm)
   Genes: gucD

114. 2-Oxoglutarate carboxy-lyase
   C00080 + C00026 => C00011 + C00232  (cytoplasm)
   Genes: menD

115. Succinate-semialdehyde:NADP+ oxidoreductase
   C00001 + C00006 + C00232 <=> 2 C00080 + C00005 + C00042  (cytoplasm)
   Genes: gabD

116. Oxalosuccinate:NADP+ oxidoreductase (decarboxylating)
   C00080 + C05379 => C00011 + C00026  (cytoplasm)
   Genes: icd

117. L-Aspartate:2-oxoglutarate aminotransferase
   C00026 + C00049 <=> C00025 + C00036  (cytoplasm)
   Genes: aspB or bacF or yhdR

118. L-Glutamate:ammonia ligase (ADP-forming)
   C00014 + C00025 + C00002 => C00009 + C00080 + C00064 + C00008  (cytoplasm)
   Genes: glnA

119. UDPglucose:NAD+ oxidoreductase
   C00001 + 2 C00003 + C00029 <=> 3 C00080 + 2 C00004 + C00167  (cytoplasm)
   Genes: tuaD or ytcA or uglF

120. Protoporphyrin ferro-lyase
   C14818 + C02191 <=> 2 C00080 + C00032  (cytoplasm)
   Genes: hemH

121. ATP:acetate phosphotransferase
   C00080 + C00002 + C00033 => C00008 + C00227  (cytoplasm)
   Genes: ackA

122. ATP:oxaloacetate carboxy-lyase (transphosphorylating)
   C00080 + C00002 + C00036 => C00011 + C00008 + C00074  (cytoplasm)
   Genes: pckA

123. 2-Phospho-D-glycerate hydro-lyase
   C00631 <=> C00001 + C00074  (cytoplasm)
   Genes: eno

124. S-Adenosyl-L-homocysteine homocysteinylribohydrolase
   C00001 + C00021 <=> C00147 + C03539  (cytoplasm)
   Genes: mtnN

125. Adenine aminohydrolase
   C00001 + C00080 + C00147 => C00014 + C00262  (cytoplasm)
   Genes: adeC or yerA

126. IMP:pyrophosphate phosphoribosyltransferase
   C00119 + C00262 => C00013 + C00130  (cytoplasm)
   Genes: hprT

127. Inosine 5'-monophosphate phosphohydrolase
   C00001 + C00130 => C00009 + C00080 + C00294  (cytoplasm)
   Genes: yfkN or pynN

128. (S)-malate:NAD+ oxidoreductase
   C00003 + C00149 <=> C00080 + C00004 + C00036  (cytoplasm)
   Genes: yjmC or mdh

129. L-Alanine:NAD+ oxidoreductase (deaminating)
   C00001 + C00003 + C00041 <=> C00080 + C00014 + C00022 + C00004  (cytoplasm)
   Genes: ald

130. meso-2,6-Diaminoheptanedioate carboxy-lyase
   C00080 + C00680 => C00011 + C00047  (cytoplasm)
   Genes: lysA

131. L-Lysine 2,3-aminomutase
   C00047 <=> C01142  (cytoplasm)
   Genes: kamA

132. L-Lysine carboxy-lyase
   C00080 + C00047 => C00011 + C01672  (cytoplasm)
   Genes: yaaO or yvdD

133. L-Lysine:tRNALys ligase (AMP-forming)
   C00002 + C00047 + C01646 => C00013 + C00020 + C01931  (cytoplasm)
   Genes: lysS

134. Protein synthesis (B. subtilis)
   0.2097 C02839 + 0.5051 C00886 + 0.3653 C02163 + 0.2801 C03402 + 0.1073 C03125 + 0.7723 C02412 + 0.1546 C02988 + 0.5107 C03127 + 0.6555 C02047 + 0.6114 C01931 + 0.2145 C02430 + 0.3329 C03511 + 0.3041 C02702 + 0.4091 C02553 + 0.3526 C02992 + 0.1028 C03512 + 0.5807 C02554 + 0.4928 C02282 + 0.4928 C02987 + 0.2801 C02984 <=> 0.2097 C00787 + 0.5051 C01635 + 0.3653 C01636 + 0.2801 C01637 + 0.1073 C01639 + 0.4928 C01640 + 0.7723 C01642 + 0.1546 C01643 + 0.5107 C01644 + 0.6555 C01645 + 0.6114 C01646 + 0.2145 C01647 + 0.3329 C01648 + 0.3041 C01649 + 0.4091 C01650 + 0.3526 C01651 + 0.1028 C01652 + 0.5807 C01653 + 0.4928 C01641 + 0.2801 C01638 + C00017  (cytoplasm)
   Genes: tilS and rpmGB and rplA and rplJ and rplL and rpsL and rpsG and rpsJ and rplC and rplD and rplW and rplB and rpsS and rplV and rpsC and rplP and rpmC and rpsQ and rplNA and rplX and rplE and rpsNA and rpsH and rplF and rplR and rpsE and rpmD and rplO and rpmJ and rpsM and rpsK and rplQ and rplM and rpsI and rpmF and rpmB and rpsP and rplS and rpsB and rpsO and rpmGA and rpsU and rpsT and rpmA and rplU and rplT and rpmI and rpsD and rpmEA and rplI and rpsR and rpsF and rpmH and fmt

135. L-Alanine:tRNA(Ala) ligase (AMP-forming)
   C00002 + C00041 + C01635 => C00013 + C00020 + C00886  (cytoplasm)
   Genes: alaS

136. Nicotinate D-ribonucleotide:pyrophosphate phosphoribosyltransferase
   C00013 + C01185 <=> C00080 + C00119 + C00253  (cytoplasm)
   Genes: pncB

137. UMP:pyrophosphate phosphoribosyltransferase
   C00119 + C00106 => C00013 + C00105  (cytoplasm)
   Genes: pyrR or upp

138. dTTP:alpha-D-glucose-1-phosphate thymidylyltransferase
   C00103 + C00459 <=> C00013 + C00842  (cytoplasm)
   Genes: spsI

139. 2-Methyl-4-amino-5-hydroxymethylpyrimidine-diphosphate:4-methyl-5-
   C00080 + C04327 + C04752 <=> C00013 + C01081  (cytoplasm)
   Genes: thiE or tenI or thiC

140. CTP: 2-C-Methyl-D-erythritol 4-phosphate cytidylyltransferase
   C00063 + C11434 <=> C00013 + C11435  (cytoplasm)
   Genes: ispD

141. ATP: 4-(Cytidine 5'-diphospho)-2-C-methyl-D-erythritol
   C00002 + C11435 => C00008 + C11436  (cytoplasm)
   Genes: ispE

142. 2-Phospho-4-(cytidine 5'-diphospho)-2-C-methyl-D-erythritol
   C11436 => C00055 + C11453  (cytoplasm)
   Genes: ispF

143. (E)-4-hydroxy-3-methylbut-2-en-1-yl-diphosphate:protein-disulfide, EC 1.17.4.3
   C02315 + C11453 => C00001 + C02582 + C11811  (cytoplasm)
   Genes: ispG

144. isopentenyl-diphosphate:NAD(P)+ oxidoreductase
   C00080 + C00005 + C11811 => C00001 + C00006 + C00129  (cytoplasm)
   Genes: ispH

145. ATP:pyruvate,water phosphotransferase
   C00001 + C00022 + C00002 => C00009 + C00080 + C00020 + C00074  (cytoplasm)
   Genes: yppS

146. Glycolate:NADP+ oxidoreductase
   C00006 + C00160 <=> C00080 + C00005 + C00048  (cytoplasm)
   Genes: yvcT

147. L-Alanine:glyoxylate aminotransferase
   C00041 + C00048 <=> C00022 + C00037  (cytoplasm)
   Genes: pucG

148. Aminoacetic acid:oxygen oxidoreductase (deaminating)
   C00001 + C00007 + C00037 => C00014 + C00027 + C00048  (cytoplasm)
   Genes: thiO

149. 4-Hydroxy-2-oxoglutarate glyoxylate-lyase
   C05946 <=> C00022 + C00048  (cytoplasm)
   Genes: kdgA

150. Glycolate:NAD+ oxidoreductase
   C00003 + C00160 <=> C00080 + C00004 + C00048  (cytoplasm)
   Genes: yvcT

151. glyoxylate transport in via proton symport
   C00048 [extracellular] + C00080 [extracellular] <=> C00080 [cytoplasm] + C00048 [cytoplasm]

152. aldehyde dehydrogenase (glyoxylate, NAD)
   C00001 + C00003 + C00048 <=> 2 C00080 + C00004 + C00209  (cytoplasm)
   Genes: dhaS or aldY or aldX or vdhT or ywdH

153. Ureidoglycolate amidohydrolase (decarboxylating)
   C00001 + 2 C00080 + C00603 => C00011 + 2 C00014 + C00048  (cytoplasm)

154. UTP:ammonia ligase(ADP-forming)
   C00014 + C00002 + C00075 => C00009 + 2 C00080 + C00008 + C00063  (cytoplasm)
   Genes: pyrG

155. CTP:N-acylneuraminate cytidylyltransferase
   C00063 + C00270 => C00013 + C00128  (cytoplasm)
   Genes: spsG

156. DNA synthesis
   0.884 C00131 + 0.6692 C00286 + 0.8807 C00459 + 0.6684 C00458 <=> 3.1023 C00013 + C00039  (cytoplasm)
   Genes: (dpoL and dnaA and dnaB and dnaC and dnaD and dnaEC and dnaG and dnaI and dnaN and dnaX and holA and holB and ligA and pcrA and polC and priA and ssbA and gyrA and gyrB and hbs and parC and parE and smc and topA and scpA and spcB and bsuMA and yoqV) or (dnaA and dnaB and dnaC and dnaD and dnaEC and dnaG and dnaI and dnaN and dnaX and holA and holB and ligA and pcrA and polC and priA and ssbA and gyrA and gyrB and hbs and parC and parE and smc and topA and scpA and spcB and bsuMA and ligD)

157. CDP-diacylglycerol synthetase (n-C14:0), EC 2.7.7.41
   C00063 + cpd15522 <=> C00013 + cpd15423  (cytoplasm)
   Genes: cdsA

158. Phosphatidylglycerol synthase (n-C14:0), EC 2.7.8.5
   C00093 + cpd15423 <=> C00055 + cpd15543  (cytoplasm)
   Genes: pgsA

159. ITP:cytidine 5'-phosphotransferase
   C00475 + C00081 <=> C00055 + C00104  (cytoplasm)
   Genes: udk

160. CMP transport in/out via proton symport
   C00055 [extracellular] + C00080 [extracellular] <=> C00080 [cytoplasm] + C00055 [cytoplasm]

161. Phosphatidylglycerol synthase (n-C16:0), EC 2.7.8.5
   C00093 + cpd15419 <=> C00055 + cpd15545  (cytoplasm)
   Genes: pgsA

162. Phosphatidylglycerol synthase (n-C18:0), EC 2.7.8.5
   C00093 + cpd15421 <=> C00055 + cpd15547  (cytoplasm)
   Genes: pgsA

163. isoheptadecanoyl-CDPdiacylglycerol:sn-glycerol-3-phosphate 3-phosphatidyltransferase, EC 2.7.8.5
   C00093 + cpd15683 <=> C00055 + cpd15716  (cytoplasm)
   Genes: pgsA

164. anteisoheptadecanoyl-CDPdiacylglycerol:sn-glycerol-3-phosphate 3-phosphatidyltransferase, EC 2.7.8.5
   C00093 + cpd15684 <=> C00055 + cpd15717  (cytoplasm)
   Genes: pgsA

165. isotetradecanoyl-CDPdiacylglycerol:sn-glycerol-3-phosphate 3-phosphatidyltransferase, EC 2.7.8.5
   C00093 + cpd15685 <=> C00055 + cpd15718  (cytoplasm)
   Genes: pgsA

166. isopentadecanoyl-CDPdiacylglycerol:sn-glycerol-3-phosphate 3-phosphatidyltransferase, EC 2.7.8.5
   C00093 + cpd15686 <=> C00055 + cpd15719  (cytoplasm)
   Genes: pgsA

167. anteisopentadecanoyl-CDPdiacylglycerol:sn-glycerol-3-phosphate 3-phosphatidyltransferase, EC 2.7.8.5
   C00093 + cpd15687 <=> C00055 + cpd15720  (cytoplasm)
   Genes: pgsA

168. isohexadecanoyl-CDPdiacylglycerol:sn-glycerol-3-phosphate 3-phosphatidyltransferase, EC 2.7.8.5
   C00093 + cpd15688 <=> C00055 + cpd15721  (cytoplasm)
   Genes: pgsA

169. palmitoyl-lipoteichoic acid synthesis (n=24), linked, unsubstituted, EC 2.7.8.12
   24 C00513 + cpd15728 <=> 24 C00055 + cpd15746  (cytoplasm)
   Genes: tagF

170. myristoyl-lipoteichoic acid synthesis (n=24), linked, unsubstituted, EC 2.7.8.12
   24 C00513 + cpd15729 <=> 24 C00055 + cpd15747  (cytoplasm)
   Genes: tagF

171. stearoyl-lipoteichoic acid synthesis (n=24), linked, unsubstituted, EC 2.7.8.12
   24 C00513 + cpd15730 <=> 24 C00055 + cpd15748  (cytoplasm)
   Genes: tagF

172. isoheptadecanoyl-lipoteichoic acid synthesis (n=24), linked, unsubstituted, EC 2.7.8.12
   24 C00513 + cpd15731 <=> 24 C00055 + cpd15749  (cytoplasm)
   Genes: tagF

173. anteisoheptadecanoyl-lipoteichoic acid synthesis (n=24), linked, unsubstituted, EC 2.7.8.12
   24 C00513 + cpd15732 <=> 24 C00055 + cpd15750  (cytoplasm)
   Genes: tagF

174. Lipoteichoic acid biosynthesis
   0.001761 cpd15748 + 0.002339 cpd15775 + 0.009356 cpd15752 + 0.00435 cpd15761 + 0.01236 cpd15779 + 0.004866 cpd15746 + 0.006441 cpd15773 + 0.001122 cpd15747 + 0.0005201 cpd15756 + 0.002264 cpd15754 + 0.002997 cpd15781 + 0.008667 cpd15750 + 0.003687 cpd15749 + 0.01149 cpd15777 + 0.0008257 cpd15757 + 0.002032 cpd15764 + 0.0004655 cpd15765 + 0.004053 cpd15759 + 0.003631 cpd15768 + 0.01585 cpd15753 + 0.0005365 cpd15751 + 0.0002227 cpd15769 + 0.00737 cpd15762 + 0.001545 cpd15767 + 0.004889 cpd15776 + 0.002269 cpd15755 + 0.001724 cpd15758 + 0.0002488 cpd15760 + 0.001056 cpd15763 + 0.0007401 cpd15766 + 0.003895 cpd15770 + 0.006599 cpd15771 + 0.0009457 cpd15772 + 0.00148 cpd15774 + 0.0007078 cpd15778 + 0.02094 cpd15780 <=> cpd15670  (cytoplasm)

175. anteisoheptadecanoyl-lipoteichoic acid synthesis (n=24), linked, glucose substituted, EC 2.4.1.52
   24 C00029 + cpd15750 <=> 24 C00015 + cpd15759  (cytoplasm)
   Genes: tagE

176. UDP-N-acetyl-D-glucosamine 2-epimerase
   C00001 + C00043 <=> C00015 + C00645  (cytoplasm)
   Genes: mnaA

177. D-Mannitol:NAD+ 2-oxidoreductase
   C00140 <=> C00645  (cytoplasm)

178. N-Acetylneuraminate pyruvate-lyase (pyruvate-phosphorylating)
   C00001 + C00074 + C00645 => C00009 + C00080 + C00270  (cytoplasm)
   Genes: spsE

179. ATP:L-aspartate 4-phosphotransferase
   C00080 + C00002 + C00049 => C00008 + C03082  (cytoplasm)
   Genes: dapG or lysCA or thrD

180. L-Aspartate-4-semialdehyde:NADP+ oxidoreductase (phosphorylating)
   C00005 + C03082 => C00009 + C00006 + C00441  (cytoplasm)
   Genes: asd

181. L-Homoserine:NAD+ oxidoreductase
   C00003 + C00263 <=> C00080 + C00004 + C00441  (cytoplasm)
   Genes: hom

182. L-Aspartate 1-carboxy-lyase
   C00080 + C00049 => C00011 + C00099  (cytoplasm)
   Genes: panD

183. (R)-Pantoate:beta-alanine ligase (AMP-forming)
   C00002 + C00099 + C00522 => C00013 + C00020 + C00864  (cytoplasm)
   Genes: panC

184. ATP:pantothenate 4'-phosphotransferase
   C00002 + C00864 => C00008 + C03492  (cytoplasm)
   Genes: coaA or coaX

185. phosphopantothenate-cysteine ligase
   C00063 + C00097 + C03492 => C00013 + C00055 + C04352  (cytoplasm)
   Genes: coaBC

186. isotetradecanoyl-lipoteichoic acid synthesis (n=24), linked, unsubstituted, EC 2.7.8.12
   24 C00513 + cpd15733 <=> 24 C00055 + cpd15751  (cytoplasm)
   Genes: tagF

187. isopentadecanoyl-lipoteichoic acid synthesis (n=24), linked, unsubstituted, EC 2.7.8.12
   24 C00513 + cpd15734 <=> 24 C00055 + cpd15752  (cytoplasm)
   Genes: tagF

188. anteisopentadecanoyl-lipoteichoic acid synthesis (n=24), linked, unsubstituted, EC 2.7.8.12
   24 C00513 + cpd15735 <=> 24 C00055 + cpd15753  (cytoplasm)
   Genes: tagF

189. anteisopentadecanoyl-lipoteichoic acid synthesis (n=24), linked, glucose substituted, EC 2.4.1.52
   24 C00029 + cpd15753 <=> 24 C00015 + cpd15762  (cytoplasm)
   Genes: tagE

190. 2'-Deoxyuridine 5'-diphosphate:oxidized-thioredoxin
   C00015 + C00342 => C00001 + C00343 + C01346  (cytoplasm)
   Genes: (nrdE and nrdF and nrdI) or (nrdE and nrdF and nrdFB and nrdEB and nrdI)

191. L-Glutamine amidohydrolase
   C00001 + C00064 => C00014 + C00025  (cytoplasm)
   Genes: glsB or glsA

192. Acetyl-CoA:L-glutamate N-acetyltransferase
   C00025 + C00024 => C00080 + C00010 + C00624  (cytoplasm)
   Genes: argJ

193. Butanoyl-CoA:orthophosphate butanoyltransferase
   C00009 + C00080 + C00136 <=> C00010 + C02527  (cytoplasm)
   Genes: ptb

194. Acetyl-CoA:acetyl-CoA C-acetyltransferase
   C00024 + C00136 <=> C00010 + C05269  (cytoplasm)
   Genes: fadA or yhfS or mmgA

195. (S)-Hydroxyhexanoyl-CoA:NAD+ oxidoreductase
   C00003 + C05268 <=> C00080 + C00004 + C05269  (cytoplasm)
   Genes: fadN

196. Oxalate carboxy-lyase
   C00080 + C00209 => C00011 + C00058  (cytoplasm)
   Genes: oxdD or oxdC

197. Formate:NAD+ oxidoreductase
   C00003 + C00058 => C00011 + C00004  (cytoplasm)
   Genes: yrhE or yjgC or yoaE or fdhD

198. methanol:NAD+ oxidoreductase
   C00003 + C00132 <=> C00080 + C00004 + C00067  (cytoplasm)

199. D-arabino-3-Hexulose 6-phosphate formaldehyde-lyase
   C00067 + C00199 <=> C06019  (cytoplasm)
   Genes: hxlA

200. rxn03644
   C06019 <=> C05345  (cytoplasm)
   Genes: hxlB

201. D-Fructose 6-phosphate:D-glyceraldehyde-3-phosphate glycolaldehyde transferase
   C05345 + C00118 <=> C00231 + C00279  (cytoplasm)
   Genes: tktA

202. Sedoheptulose 1,7-bisphosphate D-glyceraldehyde-3-phosphate-lyase
   C00447 <=> C00111 + C00279  (cytoplasm)
   Genes: fbaA

203. Glycerone-phosphate phospho-lyase
   C00111 => C00009 + C00080 + C00546  (cytoplasm)
   Genes: mgsA

204. ATP:sulfate adenylyltransferase
   C00080 + C00002 + C00059 => C00013 + C00224  (cytoplasm)
   Genes: yitA or sat

205. ATP:adenylylsulfate 3'-phosphotransferase
   C00002 + C00224 => C00008 + C00053  (cytoplasm)
   Genes: yisZ or cysC

206. adenosine 3',5'-bisphosphate,sulfite:oxidized-thioredoxin oxidoreductase
   C00053 + C00342 => C00054 + C11481 + C00343  (cytoplasm)
   Genes: cysH or yitB

207. CoA:apo-[acyl-carrier-protein] pantetheinephosphotransferase
   C00010 + C03688 <=> C00054 + C00229  (cytoplasm)
   Genes: acpS and acpA

208. [Acyl-carrier-protein] 4'-pantetheine-phosphohydrolase
   C00001 + C00229 => C01134 + C03688  (cytoplasm)

209. ATP:pantetheine-4'-phosphate adenylyltransferase
   C00002 + C01134 => C00013 + C00882  (cytoplasm)
   Genes: coaD

210. ATP:dephospho-CoA 3'-phosphotransferase
   C00002 + C00882 => C00008 + C00010  (cytoplasm)
   Genes: coaE

211. Palmitate:CoA ligase (AMP-forming)
   C00080 + C00002 + C00010 + C00249 => C00013 + C00020 + C00154  (cytoplasm)
   Genes: lcfB or lcfA or ydaB or yhfT or ldeI or pksJ

212. hexadecanoyl-ACP:[acyl-carrier-protein] transferase
   C00010 + C05764 <=> C00154 + C00229  (cytoplasm)
   Genes: fabD

213. acetyl-CoA:[acyl-carrier-protein] S-acetyltransferase
   C00024 + C00229 <=> C00010 + C03939  (cytoplasm)
   Genes: (fabHA and fabF) or (fabHB and fabF)

214. Acyl-[acyl-carrier-protein]:malonyl-[acyl-carrier-protein]
   C00080 + C03939 + C01209 => C00011 + C00229 + C05744  (cytoplasm)
   Genes: (fabHA and fabF) or (fabHB and fabF)

215. (3R)-3-Hydroxybutanoyl-[acyl-carrier protein]:NADP+ oxidoreductase
   C00006 + C04618 <=> C00080 + C00005 + C05744  (cytoplasm)
   Genes: fabG or efpI or ytkK

216. L-Arginine carboxy-lyase
   C00080 + C00062 => C00011 + C00179  (cytoplasm)
   Genes: speA or yaaO

217. Agmatine amidinohydrolase
   C00001 + C00179 <=> C00086 + C00134  (cytoplasm)
   Genes: speB

218. T00246
   C00134 [extracellular] <=> C00134 [cytoplasm]

219. L-Arginine amidinohydrolase
   C00001 + C00062 <=> C00086 + C00077  (cytoplasm)
   Genes: argI

220. L-Ornithine:2-oxo-acid aminotransferase
   C00026 + C00077 <=> C00025 + C01165  (cytoplasm)
   Genes: rocD

221. L-glutamate 5-semialdehyde dehydratase (spontaneous)
   C01165 => C00001 + C00080 + C03912  (cytoplasm)

222. UDPglucose pyrophosphohydrolase
   C00001 + C00029 => C00105 + C00103  (cytoplasm)
   Genes: yunD

223. ATP:alpha-D-glucose-1-phosphate adenyltransferase
   C00002 + C00103 => C00013 + C00498  (cytoplasm)
   Genes: glgD and glgC

224. CDP-diacylglycerol synthetase (n-C16:0), EC 2.7.7.41
   C00063 + cpd15524 <=> C00013 + cpd15419  (cytoplasm)
   Genes: cdsA

225. Phosphatidylserine syntase (n-C16:0), EC 2.7.8.8
   C00065 + cpd15419 => C00080 + C00055 + cpd15555  (cytoplasm)
   Genes: pssA

226. isohexadecanoyl-lipoteichoic acid synthesis (n=24), linked, unsubstituted, EC 2.7.8.12
   24 C00513 + cpd15736 <=> 24 C00055 + cpd15754  (cytoplasm)
   Genes: tagF

227. isohexadecanoyl-lipoteichoic acid synthesis (n=24), linked, glucose substituted, EC 2.4.1.52
   24 C00029 + cpd15754 <=> 24 C00015 + cpd15763  (cytoplasm)
   Genes: tagE

228. UDP-N-acetylglucosamine-N-acetylmuramyl-(pentapeptide)pyrophosphoryl-undecaprenol N-acetylglucosamine transferase
   C00043 + C05897 <=> C00015 + C05898  (cytoplasm)
   Genes: murG

229. UDP-N-acetyl-D-mannosamine:N-acetyl-beta-D-
   C01170 + C01289 <=> C00015 + C04881  (cytoplasm)
   Genes: tagA

230. teichuronic acid (n=45), unlinked, GalNAc-GlcA repeated
   45 C00167 + 45 C00203 <=> 45 C00080 + 45 C00015 + 45 C00105 + cpd15634  (cytoplasm)
   Genes: tuaH and tuaG and tuaF and tuaE and tuaC and tuaB and tuaAn

231. 2-Oxoglutarate:Thiamin diphosphate 2-oxidoreductase(decarboxylating
   C00080 + C00068 + C00026 => C00011 + C05381  (cytoplasm)
   Genes: odhA

232. 3-Carboxy-1-hydroxypropyl-ThPP:lipoamde
   C05381 + C15972 <=> C00068 + C16254  (cytoplasm)
   Genes: odhA

233. succinyl-CoA:enzyme N6-(dihydrolipoyl)lysine S-succinyltransferase
   C00091 + C15973 <=> C00010 + C16254  (cytoplasm)
   Genes: odhB

234. Acetoacetate:CoA ligase (AMP-forming)
   C00080 + C00002 + C00010 + C00164 => C00013 + C00020 + C00332  (cytoplasm)
   Genes: ldeI

235. CDP-diacylglycerol synthetase (n-C18:0), EC 2.7.7.41
   C00063 + cpd15526 <=> C00013 + cpd15421  (cytoplasm)
   Genes: cdsA

236. Phosphatidylserine syntase (n-C18:0), EC 2.7.8.8
   C00065 + cpd15421 => C00080 + C00055 + cpd15557  (cytoplasm)
   Genes: pssA

237. Phosphoenolpyruvate:UDP-N-acetyl-D-glucosamine
   C00074 + C00043 <=> C00009 + C00080 + C04631  (cytoplasm)
   Genes: murAA or murAB

238. L-Arogenate hydro-lyase (decarboxylating)
   C00080 + C00826 => C00001 + C00011 + C00079  (cytoplasm)

239. Acetamide amidohydrolase
   C00001 + C06244 => C00014 + C00033  (cytoplasm)
   Genes: mtnU

240. N2-Acetyl-L-ornithine amidohydrolase
   C00001 + C00437 <=> C00033 + C00077  (cytoplasm)
   Genes: yodQ or thiQ or sndC

241. Acetaldehyde:NAD+ oxidoreductase
   C00001 + C00003 + C00084 <=> 2 C00080 + C00004 + C00033  (cytoplasm)
   Genes: vdhT or ywdH or dhaS or aldY or aldX

242. Butanoyl-CoA:acetate CoA-transferase
   C00033 + C00136 <=> C00024 + C00246  (cytoplasm)
   Genes: yodR and yodS

243. Citrate oxaloacetate-lyase ((pro-3S)-CH2COO- -> acetyl-CoA)
   C00001 + C00024 + C00036 => C00080 + C00010 + C00158  (cytoplasm)
   Genes: citZ or citA

244. citrate hydro-lyase
   C00158 <=> C00001 + C00417  (cytoplasm)
   Genes: citB

245. L-Aspartic acid:oxygen oxidoreductase (deaminating)
   C00001 + C00007 + C00049 => C00014 + C00027 + C00036  (cytoplasm)
   Genes: nadB

246. Glutathione:hydrogen-peroxide oxidoreductase
   C00027 + 2 C00051 => 2 C00001 + C00127  (cytoplasm)
   Genes: bsaA

247. arsenate reductase
   2 C00080 + 2 C00051 + cpd01048 <=> C00001 + C00127 + C06697  (cytoplasm)
   Genes: spxA or mgsR or arsC or yusI

248. arsenite transporter via uniport
   C06697 [cytoplasm] <=> C06697 [extracellular]
   Genes: arsB or ywrK or arsF

249. GTP 7,8-8,9-dihydrolase (pyrophosphate-forming)
   3 C00001 + C00044 => C00013 + C00080 + C00058 + C01304  (cytoplasm)
   Genes: ribBA

250. 2,5-Diamino-6-hydroxy-4-(5-phosphoribosylamino)-pyrimidine
   C00001 + C00080 + C01304 => C00014 + C01268  (cytoplasm)
   Genes: ribD

Subsystem: Aminoacyl-tRNA biosynthesis